Cardiolipin Biosynthesis CL(18:0/16:1(9Z)/22:5(7Z,10Z,13Z,16Z,19Z)/16:1(9Z)) (SMP0078201, PW079217)

Organism: Bos taurus
Category: Metabolite Pathway / Metabolic
Propagated by homology from SMP0028003

Description:
Cardiolipin (CL) is an important component of the inner mitochondrial membrane where it constitutes about 20% of the total lipid composition. It is essential for the optimal function of numerous enzymes that are involved in mitochondrial energy metabolism. (Wikipedia) Cardiolipin biosynthesis occurs mainly in the mitochondria, but there also exists an alternative synthesis route for CDP-diacylglycerol that takes place in the endoplasmic reticulum. This second route may supplement this pathway. All membrane-localized enzymes are coloured dark green in the image. First, dihydroxyacetone phosphate (or glycerone phosphate) from glycolysis is used by the cytosolic enzyme glycerol-3-phosphate dehydrogenase [NAD(+)] to synthesize sn-glycerol 3-phosphate. Second, the mitochondrial outer membrane enzyme glycerol-3-phosphate acyltransferase esterifies an acyl-group to the sn-1 position of sn-glycerol 3-phosphate to form 1-acyl-sn-glycerol 3-phosphate (lysophosphatidic acid or LPA). Third, the enzyme 1-acyl-sn-glycerol-3-phosphate acyltransferase converts LPA into phosphatidic acid (PA or 1,2-diacyl-sn-glycerol 3-phosphate) by esterifying an acyl-group to the sn-2 position of the glycerol backbone. PA is then transferred to the inner mitochondrial membrane to continue cardiolipin synthesis. Fourth, magnesium-dependent phosphatidate cytidylyltransferase catalyzes the conversion of PA into CDP-diacylglycerol. Fifth, CDP-diacylglycerol--glycerol-3-phosphate 3-phosphatidyltransferase synthesizes phosphatidylglycerophosphate (PGP). Sixth, phosphatidylglycerophosphatase and protein-tyrosine phosphatase dephosphorylates PGP to form phosphatidylglycerol (PG). Last, cardiolipin synthase catalyzes the synthesis of cardiolipin by transferring a phosphatidyl group from a second CDP-diacylglycerol to PG. It requires a divalent metal cation cofactor.

Reactions:
1. NADH + Dihydroxyacetone phosphate + Hydrogen Ion => NAD + Glycerol 3-phosphate; enzyme: Glycerol-3-phosphate dehydrogenase [NAD(+)], cytoplasmic (GPD1)
2. Stearoyl-CoA + Glycerol 3-phosphate => Coenzyme A + LPA(18:0/0:0); enzyme: Dihydroxyacetone phosphate acyltransferase (GNPAT)
3. LPA(18:0/0:0) + Palmitoleyl-CoA => Coenzyme A + PA(18:0/16:1(9Z)); enzyme: 1-acyl-sn-glycerol-3-phosphate acyltransferase delta (AGPAT4)
4. Transport: PA(18:0/16:1(9Z)) [Mitochondrial Outer Membrane] => PA(18:0/16:1(9Z)) [Mitochondrial Inner Membrane]
5. Cytidine triphosphate + PA(18:0/16:1(9Z)) => Pyrophosphate + CDP-DG(18:0/16:1(9Z)); enzyme: Phosphatidate cytidylyltransferase 2 (CDS2); EC 2.7.7.41
6. CDP-DG(18:0/16:1(9Z)) + Glycerol 3-phosphate => Cytidine monophosphate + PGP(18:0/16:1(9Z)); enzyme: CDP-diacylglycerol--glycerol-3-phosphate 3-phosphatidyltransferase, mitochondrial (PGS1); EC 2.7.8.5
7. Water + PGP(18:0/16:1(9Z)) => PG(18:0/16:1(9Z)) + Phosphate; enzyme: Protein tyrosine phosphatase, mitochondrial 1 (PTPMT1)
8. PG(18:0/16:1(9Z)) + CDP-DG(22:5(7Z,10Z,13Z,16Z,19Z)/16:1(9Z)) => Cytidine monophosphate + CL(18:0/16:1(9Z)/22:5(7Z,10Z,13Z,16Z,19Z)/16:1(9Z)); enzyme: CRLS1 protein (CRLS1)

Linked pathways:
Glycolysis via Dihydroxyacetone phosphate

Proteins:
Glycerol-3-phosphate dehydrogenase [NAD(+)], cytoplasmic (GPD1, Q5EA88); Phosphatidate cytidylyltransferase 2 (CDS2, A0JNC1); Dihydroxyacetone phosphate acyltransferase (GNPAT, A4IF87); CDP-diacylglycerol--glycerol-3-phosphate 3-phosphatidyltransferase, mitochondrial (PGS1, Q2KJ28); CRLS1 protein (CRLS1, A5PJS7); Protein tyrosine phosphatase, mitochondrial 1 (PTPMT1, Q2NKZ7); 1-acyl-sn-glycerol-3-phosphate acyltransferase delta (AGPAT4, Q5E9R2)

Metabolites:
CDP-DG(18:0/16:1(9Z)); CDP-DG(22:5(7Z,10Z,13Z,16Z,19Z)/16:1(9Z)); CL(18:0/16:1(9Z)/22:5(7Z,10Z,13Z,16Z,19Z)/16:1(9Z)); Coenzyme A; Cytidine monophosphate; Cytidine triphosphate; Dihydroxyacetone phosphate; Glycerol 3-phosphate; Hydrogen Ion; LPA(18:0/0:0); NAD; NADH; PA(18:0/16:1(9Z)); PG(18:0/16:1(9Z)); PGP(18:0/16:1(9Z)); Palmitoleyl-CoA; Phosphate; Pyrophosphate; Stearoyl-CoA; Water

References:
PMID 22409430, PMID 16305752, PMID 19393038